# Steroid degradation - Mycobacterium tuberculosis variant bovis BCG Mexico
KEGG pathway mbm00984
Organism: Mycobacterium tuberculosis variant bovis BCG Mexico (Prokaryotes > Bacteria > Actinomycetota > Mycobacterium)
Derived from the reference map by orthology, which does not show that the pathway is active here.
Class: Metabolism > Xenobiotics biodegradation and metabolism

Reactions:
Cholesterol => Cholest-4-en-3-one. Cholesterol + Oxygen <=> Cholest-4-en-3-one + Hydrogen peroxide (R01459, EC 1.1.3.6). Catalysed by cholesterol oxidase: choD (BCGMEX_3477c).
Cholest-4-en-3-one => Delta4-Dafachronic acid. Cholest-4-en-3-one + 6 Reduced ferredoxin + 6 H+ + 3 Oxygen <=> Delta4-Dafachronic acid + 6 Oxidized ferredoxin + 4 H2O (R11357, EC 1.14.15.29). Catalysed by cholest-4-en-3-one 26-monooxygenase: cyp125 (BCGMEX_3607c).
Androstenedione => Androsta-1,4-diene-3,17-dione. Androstenedione + Acceptor <=> Androsta-1,4-diene-3,17-dione + Reduced acceptor (R09884, EC 1.3.99.4). Catalysed by 3-oxosteroid 1-dehydrogenase: BCGMEX_3599.
Androsta-1,4-diene-3,17-dione => 9alpha-Hydroxyandrosta-1,4-diene-3,17-dione. Androsta-1,4-diene-3,17-dione + 2 Reduced ferredoxin + 2 H+ + Oxygen <=> 9alpha-Hydroxyandrosta-1,4-diene-3,17-dione + 2 Oxidized ferredoxin + H2O (R09860, EC 1.14.15.30). Catalysed by 3-ketosteroid 9alpha-monooxygenase subunit A: BCGMEX_3588; 3-ketosteroid 9alpha-monooxygenase subunit B: hmp (BCGMEX_3634).
3-Hydroxy-9,10-secoandrosta-1,3,5(10)-triene-9,17-dione => 3,4-Dihydroxy-9,10-secoandrosta-1,3,5(10)-triene-9,17-dione. 3-Hydroxy-9,10-secoandrosta-1,3,5(10)-triene-9,17-dione + Reduced FMN + Oxygen <=> 3,4-Dihydroxy-9,10-secoandrosta-1,3,5(10)-triene-9,17-dione + FMN + H2O (R09819, EC 1.14.14.12). Catalysed by 3-hydroxy-9,10-secoandrosta-1,3,5(10)-triene-9,17-dione monooxygenase: BCGMEX_3633c; 3-hydroxy-9,10-secoandrosta-1,3,5(10)-triene-9,17-dione monooxygenase reductase component: BCGMEX_3630c.
3,4-Dihydroxy-9,10-secoandrosta-1,3,5(10)-triene-9,17-dione => 3-Hydroxy-5,9,17-trioxo-4,5:9,10-disecoandrosta-1(10),2-dien-4-oate. 3,4-Dihydroxy-9,10-secoandrosta-1,3,5(10)-triene-9,17-dione + Oxygen <=> 3-Hydroxy-5,9,17-trioxo-4,5:9,10-disecoandrosta-1(10),2-dien-4-oate (R04597, EC 1.13.11.25). Catalysed by 3,4-dihydroxy-9,10-secoandrosta-1,3,5(10)-triene-9,17-dione 4,5-dioxygenase: bphC (BCGMEX_3631c).
3-Hydroxy-5,9,17-trioxo-4,5:9,10-disecoandrosta-1(10),2-dien-4-oate => 3-[(3aS,4S,7aS)-7a-Methyl-1,5-dioxo-octahydro-1H-inden-4-yl]propanoate. 3-Hydroxy-5,9,17-trioxo-4,5:9,10-disecoandrosta-1(10),2-dien-4-oate + H2O <=> 3-[(3aS,4S,7aS)-7a-Methyl-1,5-dioxo-octahydro-1H-inden-4-yl]propanoate + (2Z,4Z)-2-Hydroxyhexa-2,4-dienoate (R09883, EC 3.7.1.17). Catalysed by 4,5:9,10-diseco-3-hydroxy-5,9,17-trioxoandrosta-1(10),2-diene-4-oate hydrolase: bphD (BCGMEX_3632c).
3-[(3aS,4S,7aS)-7a-Methyl-1,5-dioxo-octahydro-1H-inden-4-yl]propanoate => 3-[(3aS,4S,7aS)-7a-Methyl-1,5-dioxo-octahydro-1H-inden-4-yl]propanoyl-CoA. ATP + 3-[(3aS,4S,7aS)-7a-Methyl-1,5-dioxo-octahydro-1H-inden-4-yl]propanoate + CoA <=> AMP + Diphosphate + 3-[(3aS,4S,7aS)-7a-Methyl-1,5-dioxo-octahydro-1H-inden-4-yl]propanoyl-CoA (R10769, EC 6.2.1.41). Catalysed by HIP---CoA ligase: fadD3 (BCGMEX_3623).
3-[(3aS,4S,7aS)-7a-Methyl-1,5-dioxo-octahydro-1H-inden-4-yl]propanoyl-CoA <=> 3-[(3aS,4S,5R,7aS)-5-Hydroxy-7a-methyl-1-oxooctahydro-1H-inden-4-yl]propanoyl-CoA (R13475, EC 1.1.-.-). Catalysed by hydroxylacyl dehydrogenase: BCGMEX_3621c.
3-[(3aS,4S,5R,7aS)-5-Hydroxy-7a-methyl-1-oxooctahydro-1H-inden-4-yl]propanoyl-CoA => (2E)-3-[(3aS,4S,5R,7aS)-5-Hydroxy-7a-methyl-1-oxooctahydro-1H-inden-4-yl]prop-2-enoyl-CoA. 3-[(3aS,4S,5R,7aS)-5-Hydroxy-7a-methyl-1-oxooctahydro-1H-inden-4-yl]propanoyl-CoA + Acceptor <=> (2E)-3-[(3aS,4S,5R,7aS)-5-Hydroxy-7a-methyl-1-oxooctahydro-1H-inden-4-yl]prop-2-enoyl-CoA + Reduced acceptor (R13476, EC 1.3.99.-). Catalysed by 5OH-HIP-CoA dehydrogenase: fadE33 (BCGMEX_3626); 5OH-HIP-CoA dehydrogenase: fadE30 (BCGMEX_3622c).
(2E)-3-[(3aS,4S,5R,7aS)-5-Hydroxy-7a-methyl-1-oxooctahydro-1H-inden-4-yl]prop-2-enoyl-CoA => 3-[(3aS,4S,5R,7aS)-5-Hydroxy-7a-methyl-1-oxooctahydro-1H-inden-4-yl]-3-hydroxypropanoyl-CoA. (2E)-3-[(3aS,4S,5R,7aS)-5-Hydroxy-7a-methyl-1-oxooctahydro-1H-inden-4-yl]prop-2-enoyl-CoA + H2O <=> 3-[(3aS,4S,5R,7aS)-5-Hydroxy-7a-methyl-1-oxooctahydro-1H-inden-4-yl]-3-hydroxypropanoyl-CoA (R13477, EC 4.2.1.-). Catalysed by enoyl-CoA hydratase: BCGMEX_0134.
3-[(3aS,4S,5R,7aS)-5-Hydroxy-7a-methyl-1-oxooctahydro-1H-inden-4-yl]-3-hydroxypropanoyl-CoA <=> 3-[(3aS,4S,5R,7aS)-5-Hydroxy-7a-methyl-1-oxooctahydro-1H-inden-4-yl]-3-oxopropanoyl-CoA (R13478). Catalysed by 3-hydroxyl acyl-CoA dehydrogenase: BCGMEX_3610c.
3-[(3aS,4S,5R,7aS)-5-Hydroxy-7a-methyl-1-oxooctahydro-1H-inden-4-yl]-3-oxopropanoyl-CoA => Acetyl-CoA + (3aS,4S,5R,7aS)-5-Hydroxy-7a-methyl-1-oxooctahydro-1H-indene-4-carboxyl-CoA. 3-[(3aS,4S,5R,7aS)-5-Hydroxy-7a-methyl-1-oxooctahydro-1H-inden-4-yl]-3-oxopropanoyl-CoA + CoA <=> (3aS,4S,5R,7aS)-5-Hydroxy-7a-methyl-1-oxooctahydro-1H-indene-4-carboxyl-CoA + Acetyl-CoA (R13479, EC 2.3.1.16). Catalysed by acetyl-CoA acyltransferase: ltp1 (BCGMEX_2801c), fadA5 (BCGMEX_3608), fadA6 (BCGMEX_3618c).
(3aS,4S,5R,7aS)-5-Hydroxy-7a-methyl-1-oxooctahydro-1H-indene-4-carboxyl-CoA <=> (7aS)-7a-Methyl-1,5-dioxo-2,3,5,6,7,7a-hexahydro-1H-indene-4-carboxyl-CoA (R13480). Catalysed by hydroxylacyl dehydrogenase: BCGMEX_3621c; acyl-CoA dehydrogenase: BCGMEX_3615.
(7aS)-7a-Methyl-1,5-dioxo-2,3,5,6,7,7a-hexahydro-1H-indene-4-carboxyl-CoA => (3R)-2-(2-carboxyethyl)-3-methyl-6-oxocyclohex-1-ene-1-carboxyl-CoA. (7aS)-7a-Methyl-1,5-dioxo-2,3,5,6,7,7a-hexahydro-1H-indene-4-carboxyl-CoA + H2O <=> (3R)-2-(2-carboxyethyl)-3-methyl-6-oxocyclohex-1-ene-1-carboxyl-CoA (R13481, EC 4.1.-.-). Catalysed by HIEC-CoA hydrolase: echA20 (BCGMEX_3612).
(3R)-2-(2-carboxyethyl)-3-methyl-6-oxocyclohex-1-ene-1-carboxyl-CoA => 9-Carboxy-6-methyl-3,7-dioxononanoyl-CoA. (3R)-2-(2-carboxyethyl)-3-methyl-6-oxocyclohex-1-ene-1-carboxyl-CoA + H2O <=> 9-Carboxy-6-methyl-3,7-dioxononanoyl-CoA (R13482, EC 4.1.-.-). Catalysed by COCHEA-CoA hydrolase alpha subunit: BCGMEX_3613; COCHEA-CoA hydrolase beta subunit: BCGMEX_3614.
9-Carboxy-6-methyl-3,7-dioxononanoyl-CoA => Acetyl-CoA + 7-Carboxy-4-methyl-5-oxoheptanoyl-CoA. 9-Carboxy-6-methyl-3,7-dioxononanoyl-CoA + CoA <=> 7-Carboxy-4-methyl-5-oxoheptanoyl-CoA + Acetyl-CoA (R13483, EC 2.3.1.16). Catalysed by acetyl-CoA acyltransferase: ltp1, fadA5, fadA6.
7-Carboxy-4-methyl-5-oxoheptanoyl-CoA => (2E)-7-Carboxy-4-methyl-5-oxohept-2-enoyl-CoA. 7-Carboxy-4-methyl-5-oxoheptanoyl-CoA + Acceptor <=> (2E)-7-Carboxy-4-methyl-5-oxohept-2-enoyl-CoA + Reduced acceptor (R13484, EC 1.3.99.-). Catalysed by acyl-CoA dehydrogenase: fadE31 (BCGMEX_3624); acyl-CoA dehydrogenase: fadE32 (BCGMEX_3625).
(2E)-7-Carboxy-4-methyl-5-oxohept-2-enoyl-CoA => 7-Carboxy-3-hydroxy-4-methyl-5-oxoheptanoyl-CoA. (2E)-7-Carboxy-4-methyl-5-oxohept-2-enoyl-CoA + H2O <=> 7-Carboxy-3-hydroxy-4-methyl-5-oxoheptanoyl-CoA (R13485, EC 4.2.1.-). Catalysed by enoyl-CoA hydratase: echA13 (BCGMEX_1955c).
Delta4-Dafachronic acid => (25S)-3-Oxocholest-4-en-26-oyl-CoA. ATP + Delta4-Dafachronic acid + CoA <=> AMP + Diphosphate + (25S)-3-Oxocholest-4-en-26-oyl-CoA (R10770, EC 6.2.1.42). Catalysed by 3-oxocholest-4-en-26-oate---CoA ligase: fadD19 (BCGMEX_3576c).
(25S)-3-Oxocholest-4-en-26-oyl-CoA => 3-Oxocholest-4,24-dien-26-oyl-CoA. (25S)-3-Oxocholest-4-en-26-oyl-CoA + Acceptor <=> 3-Oxocholest-4,24-dien-26-oyl-CoA + Reduced acceptor (R13463, EC 1.3.99.-). Catalysed by 3-oxocholest-4-en-26-oyl-CoA dehydrogenase alpha subunit: fadE26 (BCGMEX_3566); 3-oxocholest-4-en-26-oyl-CoA dehydrogenase beta subunit: fadE27 (BCGMEX_3567).
Cholest-4-en-3-one => (25R)-3-Oxocholest-4-en-26-oate. Cholest-4-en-3-one + 6 Reduced [2Fe-2S] ferredoxin + 3 Oxygen <=> (25R)-3-Oxocholest-4-en-26-oate + 6 Oxidized [2Fe-2S] ferredoxin + 4 H2O (R11361, EC 1.14.15.28). Catalysed by cholest-4-en-3-one 26-monooxygenase: cyp142b (BCGMEX_3579c), cyp142a (BCGMEX_3580c).
(25R)-3-Oxocholest-4-en-26-oate => (25R)-3-Oxocholest-4-en-26-oyl-CoA. (25R)-3-Oxocholest-4-en-26-oate + ATP + CoA <=> (25R)-3-Oxocholest-4-en-26-oyl-CoA + AMP + Diphosphate (R13461, EC 6.2.1.42). Catalysed by 3-oxocholest-4-en-26-oate---CoA ligase: fadD19.
(25R)-3-Oxocholest-4-en-26-oyl-CoA <=> (25S)-3-Oxocholest-4-en-26-oyl-CoA (R13462, EC 5.1.99.4). Catalysed by alpha-methylacyl-CoA racemase: far (BCGMEX_0878), mcr (BCGMEX_1177).
Cholesterol => Cholest-4-en-3-one. Cholesterol + NAD+ <=> Cholest-4-en-3-one + NADH + H+ (R09920, EC 1.1.1.145, 5.3.3.1). Catalysed by 3beta-hydroxy-Delta5-steroid dehydrogenase / steroid Delta-isomerase: BCGMEX_1138c.
5-Androstene-3,17-dione <=> Androstenedione (R09955, EC 5.3.3.1). Catalysed by steroid Delta-isomerase: BCGMEX_0783c.
3,24-Dioxocholest-4-en-26-oyl-CoA => Propanoyl-CoA + 3-Oxochol-4-en-24-oyl-CoA. 3,24-Dioxocholest-4-en-26-oyl-CoA + CoA <=> 3-Oxochol-4-en-24-oyl-CoA + Propanoyl-CoA (R13467, EC 2.3.1.16). Catalysed by acetyl-CoA acyltransferase: ltp1, fadA5, fadA6.
3-Oxochol-4-en-24-oyl-CoA => 3-Oxochol-4,22-dien-24-oyl-CoA. 3-Oxochol-4-en-24-oyl-CoA + Acceptor <=> 3-Oxochol-4,22-dien-24-oyl-CoA + Reduced acceptor (R13468, EC 1.3.99.-). Catalysed by 3-oxochol-4-en-24-oyl-CoA dehydrogenase: fadE34 (BCGMEX_3636c).
3-Oxochol-4,22-dien-24-oyl-CoA => (22S)-Hydroxy-3-oxochol-4-en-24-oyl-CoA. 3-Oxochol-4,22-dien-24-oyl-CoA + H2O <=> (22S)-Hydroxy-3-oxochol-4-en-24-oyl-CoA (R13469). Catalysed by 3-oxochol-4,22-dien-24-oyl-CoA hydratase (S-form): BCGMEX_3600.
(22S)-Hydroxy-3-oxochol-4-en-24-oyl-CoA => 3,22-Dioxochol-4-en-24-oyl-CoA. (22S)-Hydroxy-3-oxochol-4-en-24-oyl-CoA + NAD+ <=> 3,22-Dioxochol-4-en-24-oyl-CoA + NADH + H+ (R13470, EC 1.1.1.-). Catalysed by (22S)-hydroxy-3-oxochol-4-en-24-oyl-CoA dehydrogenase: BCGMEX_3564c.
3,22-Dioxochol-4-en-24-oyl-CoA => Acetyl-CoA + 3-Oxopregnene-20-carboxyl-CoA. 3,22-Dioxochol-4-en-24-oyl-CoA + CoA <=> 3-Oxopregnene-20-carboxyl-CoA + Acetyl-CoA (R13471, EC 2.3.1.16). Catalysed by acetyl-CoA acyltransferase: ltp1, fadA5, fadA6.
3-Oxopregnene-20-carboxyl-CoA => 3-Oxo-4,17-pregnadiene-20-carboxyl-CoA. 3-Oxopregnene-20-carboxyl-CoA + Acceptor <=> 3-Oxo-4,17-pregnadiene-20-carboxyl-CoA + Reduced acceptor (R13472). Catalysed by 3-oxo-4-pregnene-20-carboxyl-CoA dehydrogenase alpha subunit: fadE28 (BCGMEX_3606c); 3-oxo-4-pregnene-20-carboxyl-CoA dehydrogenase beta subunit: fadE29 (BCGMEX_3605c).
3-Oxo-4,17-pregnadiene-20-carboxyl-CoA => 17-Hydroxy-3-oxo-4-pregnene-20-carboxyl-CoA. 3-Oxo-4,17-pregnadiene-20-carboxyl-CoA + H2O <=> 17-Hydroxy-3-oxo-4-pregnene-20-carboxyl-CoA (R13473, EC 4.2.1.-). Catalysed by 3-oxo-4,17-pregnadiene-20-carboxyl-CoA hydratase alpha subunit: BCGMEX_3604c; 3-oxo-4,17-pregnadiene-20-carboxyl-CoA hydratase beta subunit: BCGMEX_3603c.
17-Hydroxy-3-oxo-4-pregnene-20-carboxyl-CoA => Propanoyl-CoA + Androstenedione. 17-Hydroxy-3-oxo-4-pregnene-20-carboxyl-CoA <=> Androstenedione + Propanoyl-CoA (R13474, EC 4.1.3.-). Catalysed by 17-hydroxy-3-oxo-4-pregnene-20-carboxyl-CoA lyase: ltp2 (BCGMEX_3602c).
